Galactose metabolism in an organism or community that the file does not name
Subsystem of NP_bin_38_pep (JianfengLiu1/Biohydrogen_GEMs_iMeta), a genome-scale metabolic model of an organism or community that the file does not name. It holds 3 reactions and 2 genes.
The model file names no subsystems; reactions are grouped by the subsystem or pathway that their identifiers have in BiGG, VMH, KEGG or MetaCyc, so a group may be only a fragment of its pathway.

1. CT6PT
   CTP + D-Tagatose 6-phosphate → CDP + H+ + D-Tagatose 1,6-biphosphate  (cytosol)
   Genes: NP_bin_38_GM000379 or NP_bin_38_GM000502

2. Galactose 1 phosphate uridylyltransferase (GALT), EC 2.7.7.10, 2.7.7.64
   Alpha-D-Galactose 1-phosphate + H+ + UTP ⇌ Diphosphate + UDPgalactose  (cytosol)
   Rhea 14209, 14210; KEGG R00502; MetaNetX MNXR100014

3. UT6PT
   D-Tagatose 6-phosphate + UTP → H+ + D-Tagatose 1,6-biphosphate + UDP  (cytosol)
   Genes: NP_bin_38_GM000379 or NP_bin_38_GM000502